One subsystem of FNEB7-bin-3 (celawson87/reverseEcology), a genome-scale metabolic model of an organism or community that the file does not name: 15 reactions and 18 genes.
The model file names no subsystems; reactions are grouped by the subsystem or pathway that their identifiers have in BiGG, VMH, KEGG or MetaCyc, so a group may be only a fragment of its pathway.

reaction | equation | compartment | EC | gene rule | PMID
butyryl acyl carrier protein malonyl acyl carrier protein C acyltransferase decarboxylating | H+ + Butyryl-ACP + Malonyl-acyl-carrierprotein- => CO2 + 3-Oxohexanoyl-[acp] + ACP | cytosol | 2.3.1.179, 2.3.1.180, 2.3.1.41 | FNEB7-bin-3_CDS_7236 | -
(3R)-3-Hydroxyhexanoyl-[acyl-carrier-protein]:NADP+ oxidoreductase | NADP + D-3-Hydroxyhexanoyl-[acp] <=> NADPH + H+ + 3-Oxohexanoyl-[acp] | cytosol | 1.1.1.100, 2.3.1.85, 2.3.1.86 | FNEB7-bin-3_CDS_5177 or FNEB7-bin-3_CDS_5722 or FNEB7-bin-3_CDS_5309 or FNEB7-bin-3_CDS_5662 or FNEB7-bin-3_CDS_4340 or FNEB7-bin-3_CDS_4237 or FNEB7-bin-3_CDS_7070 or FNEB7-bin-3_CDS_7440 or FNEB7-bin-3_CDS_4589 or FNEB7-bin-3_CDS_4584 or FNEB7-bin-3_CDS_7152 | -
hexanoyl acyl carrier protein malonyl acyl carrier protein C acyltransferase decarboxylating | H+ + Hexanoyl-ACP + Malonyl-acyl-carrierprotein- => CO2 + 3-oxooctanoyl-acp + ACP | cytosol | 2.3.1.179, 2.3.1.180, 2.3.1.41 | FNEB7-bin-3_CDS_7236 | -
(3R)-3-Hydroxyoctanoyl-[acyl-carrier-protein]:NADP+ oxidoreductase | NADP + (R)-3-Hydroxyoctanoyl-[acyl-carrier protein] <=> NADPH + H+ + 3-oxooctanoyl-acp | cytosol | 1.1.1.100, 2.3.1.85, 2.3.1.86 | FNEB7-bin-3_CDS_4584 or FNEB7-bin-3_CDS_7152 or FNEB7-bin-3_CDS_7070 or FNEB7-bin-3_CDS_4237 or FNEB7-bin-3_CDS_7440 or FNEB7-bin-3_CDS_4589 or FNEB7-bin-3_CDS_5662 or FNEB7-bin-3_CDS_5309 or FNEB7-bin-3_CDS_4340 or FNEB7-bin-3_CDS_5177 or FNEB7-bin-3_CDS_5722 | -
Decanoyl acyl carrier protein malonyl acyl carrier protein C acyltransferase decarboxylating | H+ + Decanoyl-ACP + Malonyl-acyl-carrierprotein- => CO2 + 3-oxododecanoyl-acp + ACP | cytosol | 2.3.1.179, 2.3.1.180, 2.3.1.41 | FNEB7-bin-3_CDS_7236 | -
(3R)-3-Hydroxydodecanoyl-[acyl-carrier-protein]:NADP+ oxidoreductase | NADP + D-3-Hydroxydodecanoyl-[acp] <=> NADPH + H+ + 3-oxododecanoyl-acp | cytosol | 1.1.1.100, 2.3.1.85, 2.3.1.86 | FNEB7-bin-3_CDS_7440 or FNEB7-bin-3_CDS_4237 or FNEB7-bin-3_CDS_7070 or FNEB7-bin-3_CDS_4589 or FNEB7-bin-3_CDS_4584 or FNEB7-bin-3_CDS_7152 or FNEB7-bin-3_CDS_5177 or FNEB7-bin-3_CDS_5722 or FNEB7-bin-3_CDS_5662 or FNEB7-bin-3_CDS_5309 or FNEB7-bin-3_CDS_4340 | -
dodecanoyl acyl carrier protein malonyl acyl carrier protein C acyltransferase decarboxylating | H+ + Dodecanoyl-ACP + Malonyl-acyl-carrierprotein- => CO2 + 3-oxotetradecanoyl-acp + ACP | cytosol | 2.3.1.179, 2.3.1.180, 2.3.1.41 | FNEB7-bin-3_CDS_7236 | -
3R 3 Hydroxytetradecanoyl acyl carrier protein NADP oxidoreductase | NADP + HMA <=> NADPH + H+ + 3-oxotetradecanoyl-acp | cytosol | 1.1.1.100, 2.3.1.85, 2.3.1.86 | FNEB7-bin-3_CDS_4340 or FNEB7-bin-3_CDS_5662 or FNEB7-bin-3_CDS_5309 or FNEB7-bin-3_CDS_5722 or FNEB7-bin-3_CDS_5177 or FNEB7-bin-3_CDS_7152 or FNEB7-bin-3_CDS_4584 or FNEB7-bin-3_CDS_4589 or FNEB7-bin-3_CDS_7440 or FNEB7-bin-3_CDS_4237 or FNEB7-bin-3_CDS_7070 | -
(3R)-3-Hydroxypalmitoyl-[acyl-carrier-protein]:NADP+ oxidoreductase | NADP + R-3-hydroxypalmitoyl-acyl-carrierprotein- <=> NADPH + H+ + 3-oxohexadecanoyl-acp | cytosol | 1.1.1.100, 2.3.1.85, 2.3.1.86 | FNEB7-bin-3_CDS_4340 or FNEB7-bin-3_CDS_5662 or FNEB7-bin-3_CDS_5309 or FNEB7-bin-3_CDS_5177 or FNEB7-bin-3_CDS_5722 or FNEB7-bin-3_CDS_7152 or FNEB7-bin-3_CDS_4584 or FNEB7-bin-3_CDS_4589 or FNEB7-bin-3_CDS_7070 or FNEB7-bin-3_CDS_4237 or FNEB7-bin-3_CDS_7440 | -
(3R)-3-Hydroxydecanoyl-[acyl-carrier-protein]:NADP+ oxidoreductase | NADP + (R)-3-Hydroxydecanoyl-[acyl-carrier protein] <=> NADPH + H+ + 3-oxodecanoyl-acp | cytosol | 1.1.1.100, 2.3.1.85, 2.3.1.86 | FNEB7-bin-3_CDS_5309 or FNEB7-bin-3_CDS_5662 or FNEB7-bin-3_CDS_4340 or FNEB7-bin-3_CDS_5722 or FNEB7-bin-3_CDS_5177 or FNEB7-bin-3_CDS_4584 or FNEB7-bin-3_CDS_7152 or FNEB7-bin-3_CDS_7070 or FNEB7-bin-3_CDS_4237 or FNEB7-bin-3_CDS_7440 or FNEB7-bin-3_CDS_4589 | -
Acyl acyl carrier protein malonyl acyl carrier protein C acyltransferase decarboxylating | H+ + Malonyl-acyl-carrierprotein- + Acetyl-ACP => CO2 + Acetoacetyl-ACP + ACP | cytosol | 2.3.1.179, 2.3.1.180, 2.3.1.41 | FNEB7-bin-3_CDS_7236 | -
(3R)-3-Hydroxybutanoyl-[acyl-carrier protein]:NADP+ oxidoreductase | NADP + (R)-3-Hydroxybutanoyl-[acyl-carrier protein] <=> NADPH + H+ + Acetoacetyl-ACP | cytosol | 1.1.1.100, 2.3.1.85, 2.3.1.86 | FNEB7-bin-3_CDS_5177 or FNEB7-bin-3_CDS_5722 or FNEB7-bin-3_CDS_4340 or FNEB7-bin-3_CDS_5309 or FNEB7-bin-3_CDS_5662 or FNEB7-bin-3_CDS_4589 or FNEB7-bin-3_CDS_4237 or FNEB7-bin-3_CDS_7070 or FNEB7-bin-3_CDS_7440 or FNEB7-bin-3_CDS_7152 or FNEB7-bin-3_CDS_4584 | -
Palmitate:CoA ligase (AMP-forming) | ATP + CoA + Palmitate => PPi + AMP + H+ + Palmitoyl-CoA | cytosol | 6.2.1.3 | FNEB7-bin-3_CDS_4162 or FNEB7-bin-3_CDS_6620 or FNEB7-bin-3_CDS_5438 or FNEB7-bin-3_CDS_6066 or FNEB7-bin-3_CDS_4482 or FNEB7-bin-3_CDS_3918 | -
Tetradecanoyl acyl carrier protein malonyl acyl carrier protein C acyltransferase decarboxylating | H+ + Myristoyl-ACP + Malonyl-acyl-carrierprotein- => CO2 + 3-oxohexadecanoyl-acp + ACP | cytosol | 2.3.1.179, 2.3.1.180, 2.3.1.41 | FNEB7-bin-3_CDS_7236 | -
Octanoyl acyl carrier protein malonyl acyl carrier protein C acyltransferase decarboxylating | H+ + Octanoyl-ACP + Malonyl-acyl-carrierprotein- => CO2 + 3-oxodecanoyl-acp + ACP | cytosol | 2.3.1.179, 2.3.1.180, 2.3.1.41 | FNEB7-bin-3_CDS_7236 | -

Genes: FNEB7-bin-3_CDS_7236, FNEB7-bin-3_CDS_4340, FNEB7-bin-3_CDS_5662, FNEB7-bin-3_CDS_5309, FNEB7-bin-3_CDS_5177, FNEB7-bin-3_CDS_5722, FNEB7-bin-3_CDS_7152, FNEB7-bin-3_CDS_4584, FNEB7-bin-3_CDS_4589, FNEB7-bin-3_CDS_7070, FNEB7-bin-3_CDS_4237, FNEB7-bin-3_CDS_7440, FNEB7-bin-3_CDS_4162, FNEB7-bin-3_CDS_6620, FNEB7-bin-3_CDS_5438, FNEB7-bin-3_CDS_6066, FNEB7-bin-3_CDS_4482, FNEB7-bin-3_CDS_3918

Subsystem: Fatty acid biosynthesis